One subsystem of Lactobacillus paracasei subsp. paracasei Lpp48 (Tjmoutinho/Lactobacillus), a genome-scale metabolic model of Lacticaseibacillus paracasei subsp. paracasei Lpp48: 6 reactions and 9 genes.
The model file names no subsystems; reactions are grouped by the subsystem or pathway that their identifiers have in BiGG, VMH, KEGG or MetaCyc, so a group may be only a fragment of its pathway.

- NADP + Shikimate <-> NADPH + H+ + 3-Dehydroshikimate in the cytosol. Shikimate:NADP+ 3-oxidoreductase (EC 1.1.1.25, 1.1.1.282), encoded by 1256217_._3_._peg_._365 or 1256217_._3_._peg_._367.
- Oxaloacetate + Pretyrosine <-> L-Aspartate + Prephenate in the cytosol. L-arogenate:2-oxoglutarate aminotransferase (EC 2.6.1.57, 2.6.1.78), encoded by 1256217_._3_._peg_._1345 or 1256217_._3_._peg_._1346 or 1256217_._3_._peg_._664.
- Anthranilate + PRPP -> PPi + H+ + N-5-phosphoribosyl-anthranilate in the cytosol. N-(5-Phospho-D-ribosyl)anthranilate:pyrophosphate phosphoribosyl-transferase (EC 2.4.2.18), encoded by 1256217_._3_._peg_._2340.
- H+ + 1-(2-carboxyphenylamino)-1-deoxyribulose 5-phosphate -> H2O + CO2 + Indoleglycerol phosphate in the cytosol. 1-(2-Carboxyphenylamino)-1-deoxy-D-ribulose-5-phosphate carboxy-lyase(cyclizing) (EC 4.1.1.48), encoded by 1256217_._3_._peg_._2341.
- Indoleglycerol phosphate <-> Glyceraldehyde3-phosphate + indol in the cytosol. (1S,2R)-1-C-(indol-3-yl)glycerol 3-phosphate D-glyceraldehyde-3-phosphate-lyase (EC 4.1.2.8, 4.2.1.20), encoded by 1256217_._3_._peg_._2578 and 1256217_._3_._peg_._2579.
- L-Serine + indol -> H2O + L-Tryptophan in the cytosol. L-serine hydro-lyase (adding indole; L-tryptophan-forming) (EC 4.2.1.122, 4.2.1.20), encoded by 1256217_._3_._peg_._2578 and 1256217_._3_._peg_._2579.

Genes: 1256217_._3_._peg_._2578, 1256217_._3_._peg_._2579, 1256217_._3_._peg_._365, 1256217_._3_._peg_._367, 1256217_._3_._peg_._1345, 1256217_._3_._peg_._1346, 1256217_._3_._peg_._664, 1256217_._3_._peg_._2340, 1256217_._3_._peg_._2341

Subsystem: Phenylalanine, tyrosine and tryptophan biosynthesis